Lactobacillus paracasei strain Lpc-37 (Tjmoutinho/Lactobacillus): Exchange and demand reactions
Organism: Lacticaseibacillus paracasei
107 reactions.

Boundary reactions, extracellular, both ways: H+; L-methionine R-oxide; Pb; Glycine; L-alanylglycine; ala-L-Thr-L; ala-L-glu-L; Salicin; Cd2+; GLUM; D-Fructose; Glycerol-3-phosphate; H2O; Cu2+; D-Mannitol; Cys-Gly; GLCN; NH3; hexanesulfonate; Fe2+; Maltose; Glycerol; Gly-Met; Phosphate; L-Methionine; Choline sulfate; Zn2+; Choline; ala-L-asp-L; Sucrose; Melibiose; ethanesulfonate; Dulcose; Taurine; 2-keto-3-deoxygluconate; Gly-Phe; D-Serine; L-Serine; Xylose; D-Methionine; N-Acetyl-D-glucosamine; Butyro-betaine; Gly-Cys; Ursin; LACT; XAN; Gly-Gln; Riboflavin; Amylotriose; Sorbitol; D-Alanine; Mg; D-Mannose; Thyminose; Isethionate; butanesulfonate; L-Lysine; BET; Gly-Tyr; fe3; Na+; Mn2+; Co2+; ARSENOBETAINE; L-Methionine S-oxide; Hg2+; Ala-Leu; L-Cysteate; gly-asp-L; D-Glucose; MOPS; TRHL; D-Ribose; crotonobetaine; Sulfoacetate; gly-pro-L; Maltohexaose; Gly-Leu; O2; gly-glu-L; methanesulfonate; Ala-Gln; Uracil; L-Glutamine; met-L-ala-L; gly-asn-L; K+; Ala-His; Thiamin; CELB; L-Inositol; CO2; Sulfate; Heme; Cl-; Folate; Ca2+; ocdca; L-Isoleucine; Menaquinone 7; L-Tryptophan; L-Arginine; PAN; Spermidine; Nicotinamide ribonucleotide; L-Valine.
Boundary reactions, cytosol, both ways: Biomass.